# Ribosome - Halomonas sp. NyZ770
KEGG pathway hany03010
Organism: Halomonas sp. NyZ770 (Prokaryotes > Bacteria > other Gammaproteobacteria > Halomonas)
Genes are placed on KEGG's reference pathway by orthology. The organism may not use every step.
Only part of this genome's gene assignments is listed here.
Class: Genetic Information Processing > Translation

Genes:
- LG409_01910: 16S ribosomal RNA [K01977]
- rplA (LG409_00905): large subunit ribosomal protein L1 [K02863]
- rplJ (LG409_00910): large subunit ribosomal protein L10 [K02864]
- rplK (LG409_00900): large subunit ribosomal protein L11 [K02867]
- rplM (LG409_07060): 50S ribosomal protein L13 [K02871]
- rplN (LG409_01005): large subunit ribosomal protein L14 [K02874]
- rplO (LG409_01050): large subunit ribosomal protein L15 [K02876]
- rplP (LG409_00990): large subunit ribosomal protein L16 [K02878]
- rplQ (LG409_01085): large subunit ribosomal protein L17 [K02879]
- rplR (LG409_01035): large subunit ribosomal protein L18 [K02881]
- rplT (LG409_09390): large subunit ribosomal protein L20 [K02887]
- rplU (LG409_01445): large subunit ribosomal protein L21 [K02888]
- rplV (LG409_00980): large subunit ribosomal protein L22 [K02890]
- rplW (LG409_00965): large subunit ribosomal protein L23 [K02892]
- rplX (LG409_01010): large subunit ribosomal protein L24 [K02895]
- rpmA (LG409_01450): large subunit ribosomal protein L27 [K02899]
- rpmB (LG409_15700): large subunit ribosomal protein L28 [K02902]
- rpmC (LG409_00995): large subunit ribosomal protein L29 [K02904]
- rplC (LG409_00955): large subunit ribosomal protein L3 [K02906]
- rpmD (LG409_01045): large subunit ribosomal protein L30 [K02907]
- rpmE (LG409_03180): large subunit ribosomal protein L31 [K02909]
- rpmF (LG409_07315): large subunit ribosomal protein L32 [K02911]
- rpmG (LG409_15695): large subunit ribosomal protein L33 [K02913]
- rpmH (LG409_18620): large subunit ribosomal protein L34 [K02914]
- rpmI (LG409_09395): large subunit ribosomal protein L35 [K02916]
- rpmJ (LG409_01060): large subunit ribosomal protein L36 [K02919]
- rplE (LG409_01015): large subunit ribosomal protein L5 [K02931]
- rplF (LG409_01030): 50S ribosomal protein L6 [K02933]
- rplL (LG409_00915): large subunit ribosomal protein L7/L12 [K02935]
- rplI (LG409_05530): large subunit ribosomal protein L9 [K02939]
- rpsA (LG409_08415): small subunit ribosomal protein S1 [K02945]
- rpsK (LG409_01070): small subunit ribosomal protein S11 [K02948]
- rpsL (LG409_00930): small subunit ribosomal protein S12 [K02950]
- rpsM (LG409_01065): small subunit ribosomal protein S13 [K02952]
- rpsN (LG409_01020): small subunit ribosomal protein S14 [K02954]
- rpsO (LG409_01785): small subunit ribosomal protein S15 [K02956]
- rpsP (LG409_02140): small subunit ribosomal protein S16 [K02959]
- rpsQ (LG409_01000): small subunit ribosomal protein S17 [K02961]
- rpsR (LG409_05520): small subunit ribosomal protein S18 [K02963]
- rpsS (LG409_00975): small subunit ribosomal protein S19 [K02965]
- rpsB (LG409_15625): small subunit ribosomal protein S2 [K02967]
- rpsU (LG409_04270): small subunit ribosomal protein S21 [K02970]
- rpsC (LG409_00985): small subunit ribosomal protein S3 [K02982]
- rpsD (LG409_01075): small subunit ribosomal protein S4 [K02986]
- rpsE (LG409_01040): small subunit ribosomal protein S5 [K02988]
- rpsF (LG409_05515): small subunit ribosomal protein S6 [K02990]
- rpsG (LG409_00935): small subunit ribosomal protein S7 [K02992]
- rpsH (LG409_01025): small subunit ribosomal protein S8 [K02994]
- rpsI (LG409_07065): small subunit ribosomal protein S9 [K02996]
